# Nucleotide metabolism - Pseudozyma flocculosa
KEGG pathway pfp01232
Organism: Pseudozyma flocculosa (Eukaryotes > Fungi > Basidiomycetes > Ustilaginomycetes)
Projected from a reference pathway through KEGG orthologs, so not all of it need apply to this organism.
Class: Pathway map

[Deoxyribonucleotide biosynthesis, ADP/GDP/CDP/UDP => dATP/dGTP/dCTP/dUTP (module M00053, complete in this genome)]
1. ADP => dADP. dADP + Thioredoxin disulfide + H2O <=> Thioredoxin + ADP (R02017, EC 1.17.4.1). Catalysed by ribonucleoside-diphosphate reductase subunit M1: PFL1_04570; ribonucleoside-diphosphate reductase subunit M2: PFL1_04725.
2. dADP <=> dATP. ATP + dADP <=> ADP + dATP (R01137, EC 2.7.4.6). Catalysed by nucleoside-diphosphate kinase: PFL1_00970, PFL1_03908.
3. New starting compound: GDP => dGDP. dGDP + Thioredoxin disulfide + H2O <=> GDP + Thioredoxin (R02019, EC 1.17.4.1). Catalysed by ribonucleoside-diphosphate reductase subunit M1: PFL1_04570; ribonucleoside-diphosphate reductase subunit M2: PFL1_04725.
4. dGDP <=> dGTP. ATP + dGDP <=> ADP + dGTP (R01857, EC 2.7.4.6). Catalysed by nucleoside-diphosphate kinase: PFL1_00970, PFL1_03908.
5. New starting compound: CDP => dCDP. dCDP + Thioredoxin disulfide + H2O <=> Thioredoxin + CDP (R02024, EC 1.17.4.1). Catalysed by ribonucleoside-diphosphate reductase subunit M1: PFL1_04570; ribonucleoside-diphosphate reductase subunit M2: PFL1_04725.
6. dCDP <=> dCTP. ATP + dCDP <=> ADP + dCTP (R02326, EC 2.7.4.6). Catalysed by nucleoside-diphosphate kinase: PFL1_00970, PFL1_03908.
7. New starting compound: UDP <=> dUDP. dUDP + Thioredoxin disulfide + H2O <=> Thioredoxin + UDP (R02018, EC 1.17.4.1). Catalysed by ribonucleoside-diphosphate reductase subunit M1: PFL1_04570; ribonucleoside-diphosphate reductase subunit M2: PFL1_04725.
8. dUDP <=> dUTP. ATP + dUDP <=> ADP + dUTP (R02331, EC 2.7.4.6). Catalysed by nucleoside-diphosphate kinase: PFL1_00970, PFL1_03908.

[Adenine ribonucleotide degradation, AMP => Urate (module M00958, complete in this genome)]
1. AMP => IMP. AMP + H2O <=> IMP + Ammonia (R00181, EC 3.5.4.6). Catalysed by AMP deaminase: PFL1_03793.
2. IMP => Inosine. IMP + H2O <=> Inosine + Orthophosphate (R01126, EC 3.1.3.5). Catalysed by 5'-nucleotidase: PFL1_01095; 5'/3'-nucleotidase: PFL1_06215.
3. From the substrate of step 1: AMP => Adenosine. AMP + H2O <=> Adenosine + Orthophosphate (R00183, EC 3.1.3.5). Catalysed by 5'-nucleotidase: PFL1_01095; 5'/3'-nucleotidase: PFL1_06215.
4. Adenosine => Inosine. Adenosine + H2O <=> Inosine + Ammonia (R01560, EC 3.5.4.4). Catalysed by adenosine deaminase CECR1: PFL1_03893.
5. Inosine <=> Hypoxanthine. Inosine + Orthophosphate <=> Hypoxanthine + alpha-D-Ribose 1-phosphate (R01863, EC 2.4.2.1). Catalysed by purine-nucleoside phosphorylase: PFL1_02002.
6. Hypoxanthine => Xanthine. Hypoxanthine + NAD+ + H2O <=> Xanthine + NADH + H+ (R01768, EC 1.17.1.4). Catalysed by xanthine dehydrogenase/oxidase: PFL1_06549. Alternatively: Hypoxanthine + Oxygen + H2O <=> Xanthine + Hydrogen peroxide (R01769, EC 1.17.3.2). Catalysed by xanthine dehydrogenase/oxidase: PFL1_06549.
7. Xanthine => Urate. Xanthine + NAD+ + H2O <=> Urate + NADH + H+ (R02103, EC 1.17.1.4). Catalysed by xanthine dehydrogenase/oxidase: PFL1_06549. Alternatively: Xanthine + H2O + Oxygen <=> Urate + Hydrogen peroxide (R02107, EC 1.17.3.2). Catalysed by xanthine dehydrogenase/oxidase: PFL1_06549.

[Pyrimidine deoxyribonucleotide biosynthesis, UDP => dTTP (module M00938, complete in this genome)]
1. UDP <=> dUDP. Reaction R02018 (PFL1_04570, PFL1_04725), as in step 7 of module M00053.
2. dUDP <=> dUTP. Reaction R02331 (PFL1_00970, PFL1_03908), as in step 8 of module M00053.
3. dUTP => dUMP. dUTP + H2O <=> dUMP + Diphosphate (R02100, EC 3.6.1.23). Catalysed by dUTP diphosphatase: PFL1_04949.
4. dUMP => dTMP. dUMP + 5,10-Methylenetetrahydrofolate <=> Dihydrofolate + dTMP (R02101, EC 2.1.1.45). Catalysed by thymidylate synthase: PFL1_01562.
5. dTMP => dTDP. ATP + dTMP <=> ADP + dTDP (R02094, EC 2.7.4.9). Catalysed by dTMP kinase: PFL1_06582.
6. dTDP <=> dTTP. ATP + dTDP <=> ADP + dTTP (R02093, EC 2.7.4.6). Catalysed by nucleoside-diphosphate kinase: PFL1_00970, PFL1_03908.

[Adenine ribonucleotide biosynthesis, IMP => ADP,ATP (module M00049, complete in this genome)]
1. IMP => N6-(1,2-Dicarboxyethyl)-AMP. GTP + IMP + L-Aspartate <=> GDP + Orthophosphate + N6-(1,2-Dicarboxyethyl)-AMP (R01135, EC 6.3.4.4). Catalysed by adenylosuccinate synthase: PFL1_06432.
2. N6-(1,2-Dicarboxyethyl)-AMP => AMP. N6-(1,2-Dicarboxyethyl)-AMP <=> Fumarate + AMP (R01083, EC 4.3.2.2). Catalysed by adenylosuccinate lyase: PFL1_01756.
3. AMP <=> ADP. ATP + AMP <=> 2 ADP (R00127, EC 2.7.4.3). Catalysed by adenylate kinase: PFL1_00609; adenylate kinase: PFL1_02174. Alternatively: Nucleoside triphosphate + AMP <=> NDP + ADP (R00333, EC 2.7.4.10). Catalysed by nucleoside-triphosphate--adenylate kinase: PFL1_00297.
4. ADP <=> ATP. ATP + NDP <=> ADP + Nucleoside triphosphate (R00331, EC 2.7.4.6). Catalysed by nucleoside-diphosphate kinase: PFL1_00970, PFL1_03908.

[Guanine ribonucleotide biosynthesis, IMP => GDP,GTP (module M00050, complete in this genome)]
1. IMP => Xanthosine 5'-phosphate. IMP + NAD+ + H2O <=> Xanthosine 5'-phosphate + NADH + H+ (R01130, EC 1.1.1.205). Catalysed by IMP dehydrogenase: PFL1_02010.
2. Xanthosine 5'-phosphate => GMP. ATP + Xanthosine 5'-phosphate + Ammonia <=> AMP + Diphosphate + GMP (R01230, EC 6.3.5.2). Catalysed by GMP synthase (glutamine-hydrolysing): PFL1_00896. Alternatively: ATP + Xanthosine 5'-phosphate + L-Glutamine + H2O <=> AMP + Diphosphate + GMP + L-Glutamate (R01231, EC 6.3.5.2). Catalysed by GMP synthase (glutamine-hydrolysing): PFL1_00896.
3. GMP <=> GDP. ATP + GMP <=> ADP + GDP (R00332, EC 2.7.4.8). Catalysed by guanylate kinase: PFL1_02109.
4. GDP <=> GTP. ATP + GDP <=> ADP + GTP (R00330, EC 2.7.4.6). Catalysed by nucleoside-diphosphate kinase: PFL1_00970, PFL1_03908.

[Pyrimidine ribonucleotide biosynthesis, UMP => UDP/UTP,CDP/CTP (module M00052, complete in this genome)]
1. UMP <=> UDP. ATP + UMP <=> ADP + UDP (R00158, EC 2.7.4.14). Catalysed by UMP-CMP kinase: PFL1_06066.
2. UDP <=> UTP. ATP + UDP <=> ADP + UTP (R00156, EC 2.7.4.6). Catalysed by nucleoside-diphosphate kinase: PFL1_00970, PFL1_03908.
3. UTP => CTP. ATP + UTP + Ammonia <=> ADP + Orthophosphate + CTP (R00571, EC 6.3.4.2). Catalysed by CTP synthase: PFL1_03389. Alternatively: ATP + UTP + L-Glutamine + H2O <=> ADP + Orthophosphate + CTP + L-Glutamate (R00573, EC 6.3.4.2). Catalysed by CTP synthase: PFL1_03389.
4. CTP <=> CDP. ATP + CDP <=> ADP + CTP (R00570, EC 2.7.4.6). Catalysed by nucleoside-diphosphate kinase: PFL1_00970, PFL1_03908.

[Guanine ribonucleotide degradation, GMP => Urate (module M00959, complete in this genome)]
1. GMP => Guanosine. GMP + H2O <=> Guanosine + Orthophosphate (R01227, EC 3.1.3.5). Catalysed by 5'-nucleotidase: PFL1_01095; 5'/3'-nucleotidase: PFL1_06215.
2. Guanosine <=> Guanine. Guanosine + Orthophosphate <=> Guanine + alpha-D-Ribose 1-phosphate (R02147, EC 2.4.2.1). Catalysed by purine-nucleoside phosphorylase: PFL1_02002.
3. Guanine => Xanthine. Guanine + H2O <=> Xanthine + Ammonia (R01676, EC 3.5.4.3). Catalysed by guanine deaminase: PFL1_01304.
4. Xanthine => Urate. Reaction R02103 (PFL1_06549), as in step 7 of module M00958. Alternatively: Reaction R02107 (PFL1_06549), as in step 7 of module M00958.

[Further reactions]
ADP => AMP. ADP + H2O <=> AMP + Orthophosphate (R00122, EC 3.6.1.5). Catalysed by Golgi apyrase: PFL1_01049.
Adenine <=> AMP. AMP + Diphosphate <=> Adenine + 5-Phospho-alpha-D-ribose 1-diphosphate (R00190, EC 2.4.2.7). Catalysed by adenine phosphoribosyltransferase: PFL1_01434.
GDP => GMP. GDP + H2O <=> GMP + Orthophosphate (R00328, EC 3.6.1.5). Catalysed by Golgi apyrase: PFL1_01049.
dGMP => Deoxyguanosine. dGMP + H2O <=> Deoxyguanosine + Orthophosphate (R01968, EC 3.1.3.5). Catalysed by 5'-nucleotidase: PFL1_01095; 5'/3'-nucleotidase: PFL1_06215.
Deoxyguanosine <=> Guanine. Deoxyguanosine + Orthophosphate <=> Guanine + 2-Deoxy-D-ribose 1-phosphate (R01969, EC 2.4.2.1). Catalysed by purine-nucleoside phosphorylase: PFL1_02002.
dGMP <=> dGDP. ATP + dGMP <=> ADP + dGDP (R02090, EC 2.7.4.8). Catalysed by guanylate kinase: PFL1_02109.
CDP => CMP. CDP + H2O <=> CMP + Orthophosphate (R00514, EC 3.6.1.5). Catalysed by Golgi apyrase: PFL1_01049.
Uracil => UMP. UMP + Diphosphate <=> Uracil + 5-Phospho-alpha-D-ribose 1-diphosphate (R00966, EC 2.4.2.9). Catalysed by uracil phosphoribosyltransferase: PFL1_00714, PFL1_01465.
UMP => Uridine. UMP + H2O <=> Uridine + Orthophosphate (R00963, EC 3.1.3.5). Catalysed by 5'-nucleotidase: PFL1_01095; 5'/3'-nucleotidase: PFL1_06215.
Uridine => UMP. ATP + Uridine <=> ADP + UMP (R00964, EC 2.7.1.48). Catalysed by uridine kinase: PFL1_00422.
Uridine => UMP. GTP + Uridine <=> GDP + UMP (R00968, EC 2.7.1.48). Catalysed by uridine kinase: PFL1_00422.
Uridine <=> Uracil. Uridine + Orthophosphate <=> Uracil + alpha-D-Ribose 1-phosphate (R01876, EC 2.4.2.3). Catalysed by uridine phosphorylase: PFL1_02298.
CMP => Cytidine. CMP + H2O <=> Cytidine + Orthophosphate (R00511, EC 3.1.3.5). Catalysed by 5'-nucleotidase: PFL1_01095; 5'/3'-nucleotidase: PFL1_06215.
Cytidine => CMP. ATP + Cytidine <=> ADP + CMP (R00513, EC 2.7.1.48). Catalysed by uridine kinase: PFL1_00422.
CMP <=> CDP. ATP + CMP <=> ADP + CDP (R00512, EC 2.7.4.14). Catalysed by UMP-CMP kinase: PFL1_06066.
Cytidine => CMP. GTP + Cytidine <=> GDP + CMP (R00517, EC 2.7.1.48). Catalysed by uridine kinase: PFL1_00422.
Cytidine => Uridine. Cytidine + H2O <=> Uridine + Ammonia (R01878, EC 3.5.4.5). Catalysed by cytidine deaminase: PFL1_00490.
dCMP => dUMP. dCMP + H2O <=> dUMP + Ammonia (R01663, EC 3.5.4.12). Catalysed by dCMP deaminase: PFL1_06518.
dUMP => dUDP. ATP + dUMP <=> ADP + dUDP (R02098, EC 2.7.4.9). Catalysed by dTMP kinase: PFL1_06582.
dUMP => Deoxyuridine. dUMP + H2O <=> Deoxyuridine + Orthophosphate (R02102, EC 3.1.3.5). Catalysed by 5'-nucleotidase: PFL1_01095; 5'/3'-nucleotidase: PFL1_06215.
dCMP => Deoxycytidine. dCMP + H2O <=> Deoxycytidine + Orthophosphate (R01664, EC 3.1.3.5). Catalysed by 5'-nucleotidase: PFL1_01095; 5'/3'-nucleotidase: PFL1_06215.
dCMP <=> dCDP. ATP + dCMP <=> ADP + dCDP (R01665, EC 2.7.4.14). Catalysed by UMP-CMP kinase: PFL1_06066.
Deoxycytidine => Deoxyuridine. Deoxycytidine + H2O <=> Deoxyuridine + Ammonia (R02485, EC 3.5.4.5). Catalysed by cytidine deaminase: PFL1_00490.
dTMP => Thymidine. dTMP + H2O <=> Thymidine + Orthophosphate (R01569, EC 3.1.3.5). Catalysed by 5'-nucleotidase: PFL1_01095; 5'/3'-nucleotidase: PFL1_06215.
dTDP => dTMP. dTDP + H2O <=> dTMP + Orthophosphate (R02092, EC 3.6.1.5). Catalysed by Golgi apyrase: PFL1_01049.
dTTP => dTDP. dTTP + H2O <=> dTDP + Orthophosphate (R02095, EC 3.6.1.5). Catalysed by Golgi apyrase: PFL1_01049.
Adenosine <=> AMP. ATP + Adenosine <=> ADP + AMP (R00185, EC 2.7.1.20). Catalysed by adenosine kinase: PFL1_03329.
Adenosine <=> Adenine. Adenosine + Orthophosphate <=> Adenine + alpha-D-Ribose 1-phosphate (R01561, EC 2.4.2.1). Catalysed by purine-nucleoside phosphorylase: PFL1_02002.
Xanthosine 5'-phosphate => Xanthosine. Xanthosine 5'-phosphate + H2O <=> Xanthosine + Orthophosphate (R02719, EC 3.1.3.5). Catalysed by 5'-nucleotidase: PFL1_01095; 5'/3'-nucleotidase: PFL1_06215.
Xanthosine <=> Xanthine. Xanthosine + Orthophosphate <=> Xanthine + alpha-D-Ribose 1-phosphate (R02297, EC 2.4.2.1). Catalysed by purine-nucleoside phosphorylase: PFL1_02002.
ATP => ADP. ATP + H2O <=> ADP + Orthophosphate (R00086, EC 3.6.1.5). Catalysed by Golgi apyrase: PFL1_01049.
GTP => GDP. GTP + H2O <=> GDP + Orthophosphate (R00335, EC 3.6.1.5). Catalysed by Golgi apyrase: PFL1_01049.
UTP => UDP. UTP + H2O <=> UDP + Orthophosphate (R00159, EC 3.6.1.5). Catalysed by Golgi apyrase: PFL1_01049.
CTP => CDP. CTP + H2O <=> CDP + Orthophosphate (R00569, EC 3.6.1.5). Catalysed by Golgi apyrase: PFL1_01049.
XTP => Xanthosine 5'-phosphate. XTP + H2O <=> Xanthosine 5'-phosphate + Diphosphate (R02720, EC 3.6.1.66). Catalysed by XTP/dITP diphosphohydrolase: PFL1_00161.
dIDP <=> dITP. ATP + dIDP <=> ADP + dITP (R03530, EC 2.7.4.6). Catalysed by nucleoside-diphosphate kinase: PFL1_00970, PFL1_03908.
dITP => 2'-Deoxyinosine 5'-phosphate. dITP + H2O <=> 2'-Deoxyinosine 5'-phosphate + Diphosphate (R03531, EC 3.6.1.66). Catalysed by XTP/dITP diphosphohydrolase: PFL1_00161.
2'-Deoxyinosine 5'-phosphate => Deoxyinosine. 2'-Deoxyinosine 5'-phosphate + H2O <=> Deoxyinosine + Orthophosphate (R12958, EC 3.1.3.5). Catalysed by 5'-nucleotidase: PFL1_01095; 5'/3'-nucleotidase: PFL1_06215.
Deoxyinosine <=> Hypoxanthine. Deoxyinosine + Orthophosphate <=> Hypoxanthine + 2-Deoxy-D-ribose 1-phosphate (R02748, EC 2.4.2.1). Catalysed by purine-nucleoside phosphorylase: PFL1_02002.
ITP => IDP. ITP + H2O <=> IDP + Orthophosphate (R00719, EC 3.6.1.5). Catalysed by Golgi apyrase: PFL1_01049.
IDP <=> ITP. ATP + IDP <=> ADP + ITP (R00722, EC 2.7.4.6). Catalysed by nucleoside-diphosphate kinase: PFL1_00970, PFL1_03908.
IDP => IMP. IDP + H2O <=> IMP + Orthophosphate (R00961, EC 3.6.1.5). Catalysed by Golgi apyrase: PFL1_01049.
dAMP <=> dADP. ATP + dAMP <=> ADP + dADP (R01547, EC 2.7.4.3). Catalysed by adenylate kinase: PFL1_00609; adenylate kinase: PFL1_02174.
dAMP => Deoxyadenosine. dAMP + H2O <=> Deoxyadenosine + Orthophosphate (R02088, EC 3.1.3.5). Catalysed by 5'-nucleotidase: PFL1_01095; 5'/3'-nucleotidase: PFL1_06215.
Deoxyadenosine => Deoxyinosine. Deoxyadenosine + H2O <=> Deoxyinosine + Ammonia (R02556, EC 3.5.4.4). Catalysed by adenosine deaminase CECR1: PFL1_03893.
Deoxyadenosine <=> Adenine. Deoxyadenosine + Orthophosphate <=> Adenine + 2-Deoxy-D-ribose 1-phosphate (R02557, EC 2.4.2.1). Catalysed by purine-nucleoside phosphorylase: PFL1_02002.

[Modules complete in this genome]
Adenine ribonucleotide biosynthesis, IMP => ADP,ATP (M00049)
Guanine ribonucleotide biosynthesis, IMP => GDP,GTP (M00050)
Pyrimidine ribonucleotide biosynthesis, UMP => UDP/UTP,CDP/CTP (M00052)
Deoxyribonucleotide biosynthesis, ADP/GDP/CDP/UDP => dATP/dGTP/dCTP/dUTP (M00053)
Pyrimidine deoxyribonucleotide biosynthesis, UDP => dTTP (M00938)
Guanine ribonucleotide degradation, GMP => Urate (M00959)
Adenine ribonucleotide degradation, AMP => Urate (M00958)
